Pathway: Metabolic pathways - Bifidobacterium breve JCM 7019 (part 1 of 4)
KEGG pathway bbrc01100
Organism: Bifidobacterium breve JCM 7019 (Prokaryotes > Bacteria > Actinomycetota > Bifidobacterium)
Projected from a reference pathway through KEGG orthologs, so not all of it need apply to this organism.
Class: Pathway map

## Fatty acid biosynthesis, elongation (module M00083, complete in this genome)
(1) Acetyl-[acyl-carrier protein] + Malonyl-[acyl-carrier protein] <=> Acetoacetyl-[acp]. Acetyl-[acyl-carrier protein] + Malonyl-[acyl-carrier protein] <=> Acetoacetyl-[acp] + CO2 + Acyl-carrier protein (R04355, EC 2.3.1.-). Catalysed by fatty acid synthase, bacteria type: B7019_1885.
(2) Acetoacetyl-[acp] <=> (3R)-3-Hydroxybutanoyl-[acyl-carrier protein]. (3R)-3-Hydroxybutanoyl-[acyl-carrier protein] + NADP+ <=> Acetoacetyl-[acp] + NADPH + H+ (R04533, EC 1.1.1.100, 2.3.1.-). Catalysed by 3-oxoacyl-[acyl-carrier protein] reductase: B7019_0130; fatty acid synthase, bacteria type: B7019_1885.
(3) (3R)-3-Hydroxybutanoyl-[acyl-carrier protein] <=> But-2-enoyl-[acyl-carrier protein]. (3R)-3-Hydroxybutanoyl-[acyl-carrier protein] <=> But-2-enoyl-[acyl-carrier protein] + H2O (R04428, EC 2.3.1.-). Catalysed by fatty acid synthase, bacteria type: B7019_1885.
(4) But-2-enoyl-[acyl-carrier protein] <=> Butyryl-[acp]. Butyryl-[acp] + NAD+ <=> But-2-enoyl-[acyl-carrier protein] + NADH + H+ (R04429, EC 2.3.1.-). Catalysed by fatty acid synthase, bacteria type: B7019_1885.
(5) Butyryl-[acp] + Malonyl-[acyl-carrier protein] <=> 3-Oxohexanoyl-[acp]. Butyryl-[acp] + Malonyl-[acyl-carrier protein] <=> 3-Oxohexanoyl-[acp] + CO2 + Acyl-carrier protein (R04952, EC 2.3.1.-). Catalysed by fatty acid synthase, bacteria type: B7019_1885.
(6) 3-Oxohexanoyl-[acp] <=> (3R)-3-Hydroxyhexanoyl-[acyl-carrier protein]. (3R)-3-Hydroxyhexanoyl-[acyl-carrier protein] + NADP+ <=> 3-Oxohexanoyl-[acp] + NADPH + H+ (R04953, EC 1.1.1.100, 2.3.1.-). Catalysed by 3-oxoacyl-[acyl-carrier protein] reductase: B7019_0130; fatty acid synthase, bacteria type: B7019_1885.
(7) (3R)-3-Hydroxyhexanoyl-[acyl-carrier protein] <=> trans-Hex-2-enoyl-[acp]. (3R)-3-Hydroxyhexanoyl-[acyl-carrier protein] <=> trans-Hex-2-enoyl-[acp] + H2O (R04954, EC 2.3.1.-). Catalysed by fatty acid synthase, bacteria type: B7019_1885.
(8) trans-Hex-2-enoyl-[acp] <=> Hexanoyl-[acp]. Hexanoyl-[acp] + NAD+ <=> trans-Hex-2-enoyl-[acp] + NADH + H+ (R04955, EC 2.3.1.-). Catalysed by fatty acid synthase, bacteria type: B7019_1885.
(9) Hexanoyl-[acp] + Malonyl-[acyl-carrier protein] <=> 3-Oxooctanoyl-[acp]. Hexanoyl-[acp] + Malonyl-[acyl-carrier protein] <=> 3-Oxooctanoyl-[acp] + CO2 + Acyl-carrier protein (R04957, EC 2.3.1.-). Catalysed by fatty acid synthase, bacteria type: B7019_1885.
(10) 3-Oxooctanoyl-[acp] <=> (3R)-3-Hydroxyoctanoyl-[acyl-carrier protein]. (3R)-3-Hydroxyoctanoyl-[acyl-carrier protein] + NADP+ <=> 3-Oxooctanoyl-[acp] + NADPH + H+ (R04536, EC 1.1.1.100, 2.3.1.-). Catalysed by 3-oxoacyl-[acyl-carrier protein] reductase: B7019_0130; fatty acid synthase, bacteria type: B7019_1885.
(11) (3R)-3-Hydroxyoctanoyl-[acyl-carrier protein] <=> trans-Oct-2-enoyl-[acp]. (3R)-3-Hydroxyoctanoyl-[acyl-carrier protein] <=> trans-Oct-2-enoyl-[acp] + H2O (R04537, EC 2.3.1.-). Catalysed by fatty acid synthase, bacteria type: B7019_1885.
(12) trans-Oct-2-enoyl-[acp] <=> Octanoyl-[acp]. Octanoyl-[acp] + NAD+ <=> trans-Oct-2-enoyl-[acp] + NADH + H+ (R04958, EC 2.3.1.-). Catalysed by fatty acid synthase, bacteria type: B7019_1885.
(13) Octanoyl-[acp] + Malonyl-[acyl-carrier protein] <=> 3-Oxodecanoyl-[acp]. Octanoyl-[acp] + Malonyl-[acyl-carrier protein] <=> 3-Oxodecanoyl-[acp] + CO2 + Acyl-carrier protein (R04960, EC 2.3.1.-). Catalysed by fatty acid synthase, bacteria type: B7019_1885.
(14) 3-Oxodecanoyl-[acp] <=> (3R)-3-Hydroxydecanoyl-[acyl-carrier protein]. (3R)-3-Hydroxydecanoyl-[acyl-carrier protein] + NADP+ <=> 3-Oxodecanoyl-[acp] + NADPH (R04534, EC 1.1.1.100, 2.3.1.-). Catalysed by 3-oxoacyl-[acyl-carrier protein] reductase: B7019_0130; fatty acid synthase, bacteria type: B7019_1885.
(15) (3R)-3-Hydroxydecanoyl-[acyl-carrier protein] <=> trans-Dec-2-enoyl-[acp]. (3R)-3-Hydroxydecanoyl-[acyl-carrier protein] <=> trans-Dec-2-enoyl-[acp] + H2O (R04535, EC 2.3.1.-). Catalysed by fatty acid synthase, bacteria type: B7019_1885.
(16) trans-Dec-2-enoyl-[acp] <=> Decanoyl-[acp]. Decanoyl-[acp] + NAD+ <=> trans-Dec-2-enoyl-[acp] + NADH + H+ (R04961, EC 2.3.1.-). Catalysed by fatty acid synthase, bacteria type: B7019_1885.
(17) Decanoyl-[acp] + Malonyl-[acyl-carrier protein] <=> 3-Oxododecanoyl-[acp]. Decanoyl-[acp] + Malonyl-[acyl-carrier protein] <=> 3-Oxododecanoyl-[acp] + CO2 + Acyl-carrier protein (R04963, EC 2.3.1.-). Catalysed by fatty acid synthase, bacteria type: B7019_1885.
(18) 3-Oxododecanoyl-[acp] <=> (3R)-3-Hydroxydodecanoyl-[acyl-carrier protein]. (3R)-3-Hydroxydodecanoyl-[acyl-carrier protein] + NADP+ <=> 3-Oxododecanoyl-[acp] + NADPH + H+ (R04964, EC 1.1.1.100, 2.3.1.-). Catalysed by 3-oxoacyl-[acyl-carrier protein] reductase: B7019_0130; fatty acid synthase, bacteria type: B7019_1885.
(19) (3R)-3-Hydroxydodecanoyl-[acyl-carrier protein] <=> trans-Dodec-2-enoyl-[acp]. (3R)-3-Hydroxydodecanoyl-[acyl-carrier protein] <=> trans-Dodec-2-enoyl-[acp] + H2O (R04965, EC 2.3.1.-). Catalysed by fatty acid synthase, bacteria type: B7019_1885.
(20) trans-Dodec-2-enoyl-[acp] <=> Dodecanoyl-[acyl-carrier protein]. Dodecanoyl-[acyl-carrier protein] + NAD+ <=> trans-Dodec-2-enoyl-[acp] + NADH + H+ (R04724, EC 2.3.1.-). Catalysed by fatty acid synthase, bacteria type: B7019_1885.
(21) Dodecanoyl-[acyl-carrier protein] + Malonyl-[acyl-carrier protein] <=> 3-Oxotetradecanoyl-[acp]. Dodecanoyl-[acyl-carrier protein] + Malonyl-[acyl-carrier protein] <=> 3-Oxotetradecanoyl-[acp] + CO2 + Acyl-carrier protein (R04726, EC 2.3.1.-). Catalysed by fatty acid synthase, bacteria type: B7019_1885.
(22) 3-Oxotetradecanoyl-[acp] <=> (3R)-3-Hydroxytetradecanoyl-[acyl-carrier protein]. (3R)-3-Hydroxytetradecanoyl-[acyl-carrier protein] + NADP+ <=> 3-Oxotetradecanoyl-[acp] + NADPH + H+ (R04566, EC 1.1.1.100, 2.3.1.-). Catalysed by 3-oxoacyl-[acyl-carrier protein] reductase: B7019_0130; fatty acid synthase, bacteria type: B7019_1885.
(23) (3R)-3-Hydroxytetradecanoyl-[acyl-carrier protein] <=> trans-Tetradec-2-enoyl-[acp]. (3R)-3-Hydroxytetradecanoyl-[acyl-carrier protein] <=> trans-Tetradec-2-enoyl-[acp] + H2O (R04568, EC 2.3.1.-). Catalysed by fatty acid synthase, bacteria type: B7019_1885.
(24) trans-Tetradec-2-enoyl-[acp] <=> Tetradecanoyl-[acp]. Tetradecanoyl-[acp] + NAD+ <=> trans-Tetradec-2-enoyl-[acp] + NADH + H+ (R04966, EC 2.3.1.-). Catalysed by fatty acid synthase, bacteria type: B7019_1885.
(25) Tetradecanoyl-[acp] + Malonyl-[acyl-carrier protein] <=> 3-Oxohexadecanoyl-[acp]. Tetradecanoyl-[acp] + Malonyl-[acyl-carrier protein] <=> 3-Oxohexadecanoyl-[acp] + CO2 + Acyl-carrier protein (R04968, EC 2.3.1.-). Catalysed by fatty acid synthase, bacteria type: B7019_1885.
(26) 3-Oxohexadecanoyl-[acp] <=> (3R)-3-Hydroxypalmitoyl-[acyl-carrier protein]. (3R)-3-Hydroxypalmitoyl-[acyl-carrier protein] + NADP+ <=> 3-Oxohexadecanoyl-[acp] + NADPH + H+ (R04543, EC 1.1.1.100, 2.3.1.-). Catalysed by 3-oxoacyl-[acyl-carrier protein] reductase: B7019_0130; fatty acid synthase, bacteria type: B7019_1885.
(27) (3R)-3-Hydroxypalmitoyl-[acyl-carrier protein] <=> trans-Hexadec-2-enoyl-[acp]. (3R)-3-Hydroxypalmitoyl-[acyl-carrier protein] <=> trans-Hexadec-2-enoyl-[acp] + H2O (R04544, EC 2.3.1.-). Catalysed by fatty acid synthase, bacteria type: B7019_1885.
(28) trans-Hexadec-2-enoyl-[acp] <=> Hexadecanoyl-[acp]. Hexadecanoyl-[acp] + NAD+ <=> trans-Hexadec-2-enoyl-[acp] + NADH + H+ (R04969, EC 2.3.1.-). Catalysed by fatty acid synthase, bacteria type: B7019_1885.

## Pentose phosphate pathway (Pentose phosphate cycle) (module M00004, complete in this genome)
(1) beta-D-Glucose 6-phosphate <=> D-Glucono-1,5-lactone 6-phosphate. beta-D-Glucose 6-phosphate + NADP+ <=> D-Glucono-1,5-lactone 6-phosphate + NADPH + H+ (R02736, EC 1.1.1.363, 1.1.1.49). Catalysed by glucose-6-phosphate 1-dehydrogenase: B7019_0217. Alternatively: beta-D-Glucose 6-phosphate + NAD+ <=> D-Glucono-1,5-lactone 6-phosphate + NADH + H+ (R10907, EC 1.1.1.363). Catalysed by glucose-6-phosphate 1-dehydrogenase: B7019_0217.
(2) D-Glucono-1,5-lactone 6-phosphate <=> 6-Phospho-D-gluconate. D-Glucono-1,5-lactone 6-phosphate + H2O <=> 6-Phospho-D-gluconate (R02035, EC 3.1.1.31). Catalysed by 6-phosphogluconolactonase: B7019_0215; 6-phosphogluconolactonase: B7019_0187.
(3) 6-Phospho-D-gluconate <=> D-Ribulose 5-phosphate. 6-Phospho-D-gluconate + NADP+ <=> D-Ribulose 5-phosphate + CO2 + NADPH + H+ (R01528, EC 1.1.1.44). Catalysed by 6-phosphogluconate dehydrogenase: B7019_0214. Alternatively: 6-Phospho-D-gluconate + NAD+ <=> D-Ribulose 5-phosphate + CO2 + NADH + H+ (R10221, EC 1.1.1.343). Catalysed by 6-phosphogluconate dehydrogenase: B7019_0214.
(4) D-Ribulose 5-phosphate <=> D-Xylulose 5-phosphate (R01529, EC 5.1.3.1). Catalysed by ribulose-phosphate 3-epimerase: B7019_1117.
(5) From the product of step 3: D-Ribulose 5-phosphate <=> D-Ribose 5-phosphate. D-Ribose 5-phosphate <=> D-Ribulose 5-phosphate (R01056, EC 5.3.1.6). Catalysed by ribose 5-phosphate isomerase A: B7019_1769.
(6) D-Ribose 5-phosphate + D-Xylulose 5-phosphate <=> Sedoheptulose 7-phosphate + D-Glyceraldehyde 3-phosphate. Sedoheptulose 7-phosphate + D-Glyceraldehyde 3-phosphate <=> D-Ribose 5-phosphate + D-Xylulose 5-phosphate (R01641, EC 2.2.1.1). Catalysed by transketolase: B7019_1078.
(7) Sedoheptulose 7-phosphate + D-Glyceraldehyde 3-phosphate <=> D-Erythrose 4-phosphate + D-Fructose 6-phosphate (R08575, EC 2.2.1.2). Catalysed by transaldolase: B7019_1077.
(8) D-Erythrose 4-phosphate + D-Xylulose 5-phosphate <=> D-Fructose 6-phosphate + D-Glyceraldehyde 3-phosphate. D-Fructose 6-phosphate + D-Glyceraldehyde 3-phosphate <=> D-Erythrose 4-phosphate + D-Xylulose 5-phosphate (R01067, EC 2.2.1.1). Catalysed by transketolase: B7019_1078.
(9) D-Fructose 6-phosphate <=> alpha-D-Glucose 6-phosphate. alpha-D-Glucose 6-phosphate <=> D-Fructose 6-phosphate (R13199, EC 5.3.1.9). Catalysed by glucose-6-phosphate isomerase: B7019_0370.
(10) alpha-D-Glucose 6-phosphate <=> beta-D-Glucose 6-phosphate (R02739, EC 5.1.3.15, 5.3.1.9). Catalysed by glucose-6-phosphate 1-epimerase: B7019_0816, B7019_2074; glucose-6-phosphate isomerase: B7019_0370.

## Valine/isoleucine biosynthesis, pyruvate => valine / 2-oxobutanoate => isoleucine (module M00019, complete in this genome)
(1) Pyruvate <=> (S)-2-Acetolactate. (S)-2-Acetolactate + CO2 <=> 2 Pyruvate (R00226, EC 2.2.1.6). Catalysed by acetolactate synthase I/II/III large subunit: B7019_0356; acetolactate synthase I/III small subunit: B7019_0355.
(2) (S)-2-Acetolactate <=> 3-Hydroxy-3-methyl-2-oxobutanoic acid (R05071, EC 1.1.1.86). Catalysed by ketol-acid reductoisomerase: B7019_0103, B7019_0104.
(3) 3-Hydroxy-3-methyl-2-oxobutanoic acid => (R)-2,3-Dihydroxy-3-methylbutanoate. (R)-2,3-Dihydroxy-3-methylbutanoate + NADP+ <=> 3-Hydroxy-3-methyl-2-oxobutanoic acid + NADPH + H+ (R04440, EC 1.1.1.86). Catalysed by ketol-acid reductoisomerase: B7019_0103, B7019_0104.
- Alternative to steps 2-3: (S)-2-Acetolactate => (R)-2,3-Dihydroxy-3-methylbutanoate. (R)-2,3-Dihydroxy-3-methylbutanoate + NADP+ <=> (S)-2-Acetolactate + NADPH + H+ (R04439, EC 1.1.1.86). Catalysed by ketol-acid reductoisomerase: B7019_0103, B7019_0104.
(4) (R)-2,3-Dihydroxy-3-methylbutanoate <=> 3-Methyl-2-oxobutanoic acid. (R)-2,3-Dihydroxy-3-methylbutanoate <=> 3-Methyl-2-oxobutanoic acid + H2O (R04441, EC 4.2.1.9). Catalysed by dihydroxy-acid dehydratase: B7019_1585.
(5) 3-Methyl-2-oxobutanoic acid <=> L-Valine. L-Valine + 2-Oxoglutarate <=> 3-Methyl-2-oxobutanoic acid + L-Glutamate (R01214, EC 2.6.1.42). Catalysed by branched-chain amino acid aminotransferase: B7019_1010.
(6) New starting compound: 2-Oxobutanoate <=> (S)-2-Aceto-2-hydroxybutanoate. Pyruvate + 2-Oxobutanoate <=> (S)-2-Aceto-2-hydroxybutanoate + CO2 (R08648, EC 2.2.1.6). Catalysed by acetolactate synthase I/II/III large subunit: B7019_0356; acetolactate synthase I/III small subunit: B7019_0355.
(7) (S)-2-Aceto-2-hydroxybutanoate <=> (R)-3-Hydroxy-3-methyl-2-oxopentanoate (R05069, EC 1.1.1.86). Catalysed by ketol-acid reductoisomerase: B7019_0103, B7019_0104.
(8) (R)-3-Hydroxy-3-methyl-2-oxopentanoate => (R)-2,3-Dihydroxy-3-methylpentanoate. (R)-2,3-Dihydroxy-3-methylpentanoate + NADP+ <=> (R)-3-Hydroxy-3-methyl-2-oxopentanoate + NADPH + H+ (R05068, EC 1.1.1.86). Catalysed by ketol-acid reductoisomerase: B7019_0103, B7019_0104.
(9) (R)-2,3-Dihydroxy-3-methylpentanoate <=> (S)-3-Methyl-2-oxopentanoic acid. (R)-2,3-Dihydroxy-3-methylpentanoate <=> (S)-3-Methyl-2-oxopentanoic acid + H2O (R05070, EC 4.2.1.9). Catalysed by dihydroxy-acid dehydratase: B7019_1585.
(10) (S)-3-Methyl-2-oxopentanoic acid <=> L-Isoleucine. L-Isoleucine + 2-Oxoglutarate <=> (S)-3-Methyl-2-oxopentanoic acid + L-Glutamate (R02199, EC 2.6.1.42). Catalysed by branched-chain amino acid aminotransferase: B7019_1010.

## De novo purine biosynthesis, PRPP + glutamine => IMP (module M00048, complete in this genome)
(1) 5-Phospho-alpha-D-ribose 1-diphosphate + L-Glutamine <=> 5-Phosphoribosylamine. 5-Phosphoribosylamine + Diphosphate + L-Glutamate <=> L-Glutamine + 5-Phospho-alpha-D-ribose 1-diphosphate + H2O (R01072, EC 2.4.2.14). Catalysed by amidophosphoribosyltransferase: B7019_0537.
(2) 5-Phosphoribosylamine <=> 5'-Phosphoribosylglycinamide. ATP + 5-Phosphoribosylamine + Glycine <=> ADP + Orthophosphate + 5'-Phosphoribosylglycinamide (R04144, EC 6.3.4.13). Catalysed by phosphoribosylamine---glycine ligase: B7019_0535.
(3) 5'-Phosphoribosylglycinamide <=> 5'-Phosphoribosyl-N-formylglycinamide. Formate + ATP + 5'-Phosphoribosylglycinamide <=> ADP + Orthophosphate + 5'-Phosphoribosyl-N-formylglycinamide (R06974, EC 6.3.1.21). Catalysed by phosphoribosylglycinamide formyltransferase 2: B7019_0554.
(4) 5'-Phosphoribosyl-N-formylglycinamide <=> 2-(Formamido)-N1-(5'-phosphoribosyl)acetamidine. ATP + 5'-Phosphoribosyl-N-formylglycinamide + L-Glutamine + H2O <=> ADP + Orthophosphate + 2-(Formamido)-N1-(5'-phosphoribosyl)acetamidine + L-Glutamate (R04463, EC 6.3.5.3). Catalysed by phosphoribosylformylglycinamidine synthase: B7019_0552.
(5) 2-(Formamido)-N1-(5'-phosphoribosyl)acetamidine <=> Aminoimidazole ribotide. ATP + 2-(Formamido)-N1-(5'-phosphoribosyl)acetamidine <=> ADP + Orthophosphate + Aminoimidazole ribotide (R04208, EC 6.3.3.1). Catalysed by phosphoribosylformylglycinamidine cyclo-ligase: B7019_0536.
(6) Aminoimidazole ribotide <=> 5-Carboxyamino-1-(5-phospho-D-ribosyl)imidazole. ATP + Aminoimidazole ribotide + HCO3- <=> ADP + Orthophosphate + 5-Carboxyamino-1-(5-phospho-D-ribosyl)imidazole (R07404, EC 6.3.4.18). Catalysed by 5-(carboxyamino)imidazole ribonucleotide synthase: B7019_0529.
(7) 5-Carboxyamino-1-(5-phospho-D-ribosyl)imidazole <=> 1-(5-Phospho-D-ribosyl)-5-amino-4-imidazolecarboxylate (R07405, EC 5.4.99.18). Catalysed by 5-(carboxyamino)imidazole ribonucleotide mutase: B7019_0528.
(8) 1-(5-Phospho-D-ribosyl)-5-amino-4-imidazolecarboxylate <=> 1-(5'-Phosphoribosyl)-5-amino-4-(N-succinocarboxamide)-imidazole. ATP + 1-(5-Phospho-D-ribosyl)-5-amino-4-imidazolecarboxylate + L-Aspartate <=> ADP + Orthophosphate + 1-(5'-Phosphoribosyl)-5-amino-4-(N-succinocarboxamide)-imidazole (R04591, EC 6.3.2.6). Catalysed by phosphoribosylaminoimidazole-succinocarboxamide synthase: B7019_0553.
(9) 1-(5'-Phosphoribosyl)-5-amino-4-(N-succinocarboxamide)-imidazole <=> 1-(5'-Phosphoribosyl)-5-amino-4-imidazolecarboxamide. 1-(5'-Phosphoribosyl)-5-amino-4-(N-succinocarboxamide)-imidazole <=> Fumarate + 1-(5'-Phosphoribosyl)-5-amino-4-imidazolecarboxamide (R04559, EC 4.3.2.2). Catalysed by adenylosuccinate lyase: B7019_1565.
(10) 1-(5'-Phosphoribosyl)-5-amino-4-imidazolecarboxamide <=> 1-(5'-Phosphoribosyl)-5-formamido-4-imidazolecarboxamide. 10-Formyltetrahydrofolate + 1-(5'-Phosphoribosyl)-5-amino-4-imidazolecarboxamide <=> Tetrahydrofolate + 1-(5'-Phosphoribosyl)-5-formamido-4-imidazolecarboxamide (R04560, EC 2.1.2.3). Catalysed by phosphoribosylaminoimidazolecarboxamide formyltransferase / IMP cyclohydrolase: B7019_1095.
(11) 1-(5'-Phosphoribosyl)-5-formamido-4-imidazolecarboxamide <=> IMP. IMP + H2O <=> 1-(5'-Phosphoribosyl)-5-formamido-4-imidazolecarboxamide (R01127, EC 3.5.4.10). Catalysed by phosphoribosylaminoimidazolecarboxamide formyltransferase / IMP cyclohydrolase: B7019_1095.

## Lysine biosynthesis, succinyl-DAP pathway, aspartate => lysine (module M00016, complete in this genome)
(1) L-Aspartate <=> 4-Phospho-L-aspartate. ATP + L-Aspartate <=> ADP + 4-Phospho-L-aspartate (R00480, EC 2.7.2.4). Catalysed by aspartate kinase: B7019_0148.
(2) 4-Phospho-L-aspartate <=> L-Aspartate 4-semialdehyde. L-Aspartate 4-semialdehyde + Orthophosphate + NADP+ <=> 4-Phospho-L-aspartate + NADPH + H+ (R02291, EC 1.2.1.11). Catalysed by aspartate-semialdehyde dehydrogenase: B7019_0150.
(3) L-Aspartate 4-semialdehyde <=> (2S,4S)-4-Hydroxy-2,3,4,5-tetrahydrodipicolinate. L-Aspartate 4-semialdehyde + Pyruvate <=> (2S,4S)-4-Hydroxy-2,3,4,5-tetrahydrodipicolinate + H2O (R10147, EC 4.3.3.7). Catalysed by 4-hydroxy-tetrahydrodipicolinate synthase: B7019_0160, B7019_0462.
(4) (2S,4S)-4-Hydroxy-2,3,4,5-tetrahydrodipicolinate <=> 2,3,4,5-Tetrahydrodipicolinate. 2,3,4,5-Tetrahydrodipicolinate + NAD+ + H2O <=> (2S,4S)-4-Hydroxy-2,3,4,5-tetrahydrodipicolinate + NADH + H+ (R04198, EC 1.17.1.8). Catalysed by 4-hydroxy-tetrahydrodipicolinate reductase: B7019_0461. Alternatively: 2,3,4,5-Tetrahydrodipicolinate + NADP+ + H2O <=> (2S,4S)-4-Hydroxy-2,3,4,5-tetrahydrodipicolinate + NADPH + H+ (R04199, EC 1.17.1.8). Catalysed by 4-hydroxy-tetrahydrodipicolinate reductase: B7019_0461.
(5) 2,3,4,5-Tetrahydrodipicolinate <=> N-Succinyl-2-L-amino-6-oxoheptanedioate. Succinyl-CoA + 2,3,4,5-Tetrahydrodipicolinate + H2O <=> CoA + N-Succinyl-2-L-amino-6-oxoheptanedioate (R04365, EC 2.3.1.117). Catalysed by 2,3,4,5-tetrahydropyridine-2,6-dicarboxylate N-succinyltransferase: B7019_1656.
(6) N-Succinyl-2-L-amino-6-oxoheptanedioate <=> N-Succinyl-LL-2,6-diaminoheptanedioate. N-Succinyl-LL-2,6-diaminoheptanedioate + 2-Oxoglutarate <=> N-Succinyl-2-L-amino-6-oxoheptanedioate + L-Glutamate (R04475, EC 2.6.1.17). Catalysed by acetylornithine/N-succinyldiaminopimelate aminotransferase: B7019_0658.
(7) N-Succinyl-LL-2,6-diaminoheptanedioate <=> LL-2,6-Diaminoheptanedioate. N-Succinyl-LL-2,6-diaminoheptanedioate + H2O <=> Succinate + LL-2,6-Diaminoheptanedioate (R02734, EC 3.5.1.18). Catalysed by succinyl-diaminopimelate desuccinylase: B7019_1904.
(8) LL-2,6-Diaminoheptanedioate <=> meso-2,6-Diaminoheptanedioate (R02735, EC 5.1.1.7). Catalysed by diaminopimelate epimerase: B7019_0619.
(9) meso-2,6-Diaminoheptanedioate <=> L-Lysine. meso-2,6-Diaminoheptanedioate <=> L-Lysine + CO2 (R00451, EC 4.1.1.20). Catalysed by diaminopimelate decarboxylase: B7019_1922.

## Methionine biosynthesis, aspartate => homoserine => methionine (module M00017, complete in this genome)
(1) L-Aspartate <=> 4-Phospho-L-aspartate. Reaction R00480 (B7019_0148), as in step 1 of module M00016.
(2) 4-Phospho-L-aspartate <=> L-Aspartate 4-semialdehyde. Reaction R02291 (B7019_0150), as in step 2 of module M00016.
(3) L-Aspartate 4-semialdehyde <=> L-Homoserine. L-Homoserine + NAD+ <=> L-Aspartate 4-semialdehyde + NADH + H+ (R01773, EC 1.1.1.3). Catalysed by homoserine dehydrogenase: B7019_1918. Alternatively: L-Homoserine + NADP+ <=> L-Aspartate 4-semialdehyde + NADPH + H+ (R01775, EC 1.1.1.3). Catalysed by homoserine dehydrogenase: B7019_1918.
(4) L-Homoserine <=> O-Succinyl-L-homoserine. Succinyl-CoA + L-Homoserine <=> CoA + O-Succinyl-L-homoserine (R01777, EC 2.3.1.46). Catalysed by homoserine O-succinyltransferase/O-acetyltransferase: B7019_0289.
(5) O-Succinyl-L-homoserine <=> L-Cystathionine. O-Succinyl-L-homoserine + L-Cysteine <=> L-Cystathionine + Succinate (R03260, EC 2.5.1.48). Catalysed by cystathionine gamma-synthase: B7019_0499.
(6) From the product of step 3: L-Homoserine <=> O-Phospho-L-homoserine. ATP + L-Homoserine <=> ADP + O-Phospho-L-homoserine (R01771, EC 2.7.1.39). Catalysed by homoserine kinase: B7019_1917.
(7) O-Phospho-L-homoserine <=> L-Cystathionine. Reaction R13363. No gene is listed for this step.
(8) L-Cystathionine <=> L-Homocysteine. L-Cystathionine + H2O <=> L-Homocysteine + Ammonia + Pyruvate (R01286, EC 4.4.1.13). Catalysed by cysteine-S-conjugate beta-lyase: B7019_0612; cysteine-S-conjugate beta-lyase: B7019_0780.
(9) L-Homocysteine <=> L-Methionine. 5-Methyltetrahydropteroyltri-L-glutamate + L-Homocysteine <=> Tetrahydropteroyltri-L-glutamate + L-Methionine (R04405, EC 2.1.1.14). Catalysed by 5-methyltetrahydropteroyltriglutamate--homocysteine methyltransferase: B7019_1043.

## De novo pyrimidine biosynthesis, glutamine (+ PRPP) => UMP (module M00051, complete in this genome)
(1) L-Glutamine <=> Carbamoyl phosphate. 2 ATP + L-Glutamine + HCO3- + H2O <=> 2 ADP + Orthophosphate + L-Glutamate + Carbamoyl phosphate (R00575, EC 6.3.5.5). Catalysed by carbamoyl-phosphate synthase large subunit: B7019_0605; carbamoyl-phosphate synthase small subunit: B7019_0604.
(2) Carbamoyl phosphate <=> N-Carbamoyl-L-aspartate. Carbamoyl phosphate + L-Aspartate <=> Orthophosphate + N-Carbamoyl-L-aspartate (R01397, EC 2.1.3.2). Catalysed by aspartate carbamoyltransferase catalytic subunit: B7019_1047; aspartate carbamoyltransferase regulatory subunit: B7019_1048.
(3) N-Carbamoyl-L-aspartate <=> (S)-Dihydroorotate. (S)-Dihydroorotate + H2O <=> N-Carbamoyl-L-aspartate (R01993, EC 3.5.2.3). Catalysed by dihydroorotase: B7019_1049.
(4) (S)-Dihydroorotate <=> Orotate. (S)-Dihydroorotate + Quinone <=> Orotate + Hydroquinone (R01868, EC 1.3.5.2). Catalysed by dihydroorotate dehydrogenase: B7019_0442. Alternatively: (S)-Dihydroorotate + NAD+ <=> Orotate + H+ + NADH (R01869, EC 1.3.1.14). Catalysed by dihydroorotate dehydrogenase electron transfer subunit: B7019_1051; dihydroorotate dehydrogenase (NAD+) catalytic subunit: B7019_1052.
(5) Orotate + 5-Phospho-alpha-D-ribose 1-diphosphate <=> Orotidine 5'-phosphate. Orotidine 5'-phosphate + Diphosphate <=> Orotate + 5-Phospho-alpha-D-ribose 1-diphosphate (R01870, EC 2.4.2.10). Catalysed by orotate phosphoribosyltransferase: B7019_0255, B7019_1053.
(6) Orotidine 5'-phosphate <=> UMP. Orotidine 5'-phosphate <=> UMP + CO2 (R00965, EC 4.1.1.23). Catalysed by orotidine-5'-phosphate decarboxylase: B7019_0606, B7019_1050.

## Citrate cycle, first carbon oxidation, oxaloacetate => 2-oxoglutarate (module M00010, complete in this genome)
(1) Oxaloacetate + Acetyl-CoA <=> Citrate. Citrate + CoA <=> Acetyl-CoA + H2O + Oxaloacetate (R00351, EC 2.3.3.1). Catalysed by citrate synthase: B7019_1657.
(2) Citrate <=> Isocitrate. Citrate <=> cis-Aconitate + H2O (R01325, EC 4.2.1.3). Catalysed by aconitate hydratase A / 2-methylisocitrate dehydratase: B7019_1292. Then: Isocitrate <=> cis-Aconitate + H2O (R01900, EC 4.2.1.3). Catalysed by aconitate hydratase A / 2-methylisocitrate dehydratase: B7019_1292. Alternatively: Citrate <=> Isocitrate (R01324, EC 4.2.1.3). Catalysed by aconitate hydratase A / 2-methylisocitrate dehydratase: B7019_1292.
(3) Isocitrate <=> 2-Oxoglutarate. Isocitrate + NADP+ <=> Oxalosuccinate + NADPH + H+ (R01899, EC 1.1.1.42). Catalysed by isocitrate dehydrogenase: B7019_1175. Then: Oxalosuccinate <=> 2-Oxoglutarate + CO2 (R00268, EC 1.1.1.42). Catalysed by isocitrate dehydrogenase: B7019_1175. Alternatively: Isocitrate + NADP+ <=> 2-Oxoglutarate + CO2 + NADPH + H+ (R00267, EC 1.1.1.42). Catalysed by isocitrate dehydrogenase: B7019_1175.

## UDP-MurNAc biosynthesis, Fru-6P => UDP-MurNAc (module M00995, complete in this genome)
(1) D-Fructose 6-phosphate <=> D-Glucosamine 6-phosphate. L-Glutamine + D-Fructose 6-phosphate <=> L-Glutamate + D-Glucosamine 6-phosphate (R00768, EC 2.6.1.16). Catalysed by glutamine---fructose-6-phosphate transaminase (isomerizing): B7019_0484.
(2) D-Glucosamine 6-phosphate <=> alpha-D-Glucosamine 1-phosphate. alpha-D-Glucosamine 1-phosphate <=> D-Glucosamine 6-phosphate (R02060, EC 5.4.2.10). Catalysed by phosphoglucosamine mutase: B7019_0472.
(3) alpha-D-Glucosamine 1-phosphate <=> N-Acetyl-alpha-D-glucosamine 1-phosphate. Acetyl-CoA + alpha-D-Glucosamine 1-phosphate <=> CoA + N-Acetyl-alpha-D-glucosamine 1-phosphate (R05332, EC 2.3.1.157). Catalysed by bifunctional UDP-N-acetylglucosamine pyrophosphorylase / glucosamine-1-phosphate N-acetyltransferase: B7019_0760.
(4) N-Acetyl-alpha-D-glucosamine 1-phosphate <=> UDP-N-acetyl-alpha-D-glucosamine. UTP + N-Acetyl-alpha-D-glucosamine 1-phosphate <=> Diphosphate + UDP-N-acetyl-alpha-D-glucosamine (R00416, EC 2.7.7.23). Catalysed by bifunctional UDP-N-acetylglucosamine pyrophosphorylase / glucosamine-1-phosphate N-acetyltransferase: B7019_0760.
(5) UDP-N-acetyl-alpha-D-glucosamine <=> UDP-N-acetyl-3-(1-carboxyvinyl)-D-glucosamine. Phosphoenolpyruvate + UDP-N-acetyl-alpha-D-glucosamine <=> UDP-N-acetyl-3-(1-carboxyvinyl)-D-glucosamine + Orthophosphate (R00660, EC 2.5.1.7). Catalysed by UDP-N-acetylglucosamine 1-carboxyvinyltransferase: B7019_1926.
(6) UDP-N-acetyl-3-(1-carboxyvinyl)-D-glucosamine <=> UDP-N-acetylmuramate. UDP-N-acetylmuramate + NAD+ <=> UDP-N-acetyl-3-(1-carboxyvinyl)-D-glucosamine + NADH + H+ (R03191, EC 1.3.1.98). Catalysed by UDP-N-acetylmuramate dehydrogenase: B7019_1842. Alternatively: UDP-N-acetylmuramate + NADP+ <=> UDP-N-acetyl-3-(1-carboxyvinyl)-D-glucosamine + NADPH + H+ (R03192, EC 1.3.1.98). Catalysed by UDP-N-acetylmuramate dehydrogenase: B7019_1842.

## Glycolysis, core module involving three-carbon compounds (module M00002, complete in this genome)
(1) Glycerone phosphate <=> D-Glyceraldehyde 3-phosphate. D-Glyceraldehyde 3-phosphate <=> Glycerone phosphate (R01015, EC 5.3.1.1). Catalysed by triosephosphate isomerase (TIM): B7019_1070.
(2) D-Glyceraldehyde 3-phosphate <=> 3-Phospho-D-glyceroyl phosphate. D-Glyceraldehyde 3-phosphate + Orthophosphate + NAD+ <=> 3-Phospho-D-glyceroyl phosphate + NADH + H+ (R01061, EC 1.2.1.12). Catalysed by glyceraldehyde 3-phosphate dehydrogenase (phosphorylating): B7019_1415.
(3) 3-Phospho-D-glyceroyl phosphate <=> 3-Phospho-D-glycerate. ATP + 3-Phospho-D-glycerate <=> ADP + 3-Phospho-D-glyceroyl phosphate (R01512, EC 2.7.2.3). Catalysed by phosphoglycerate kinase: B7019_1069.
(4) 3-Phospho-D-glycerate <=> 2-Phospho-D-glycerate. 2-Phospho-D-glycerate <=> 3-Phospho-D-glycerate (R01518, EC 5.4.2.11). Catalysed by 2,3-bisphosphoglycerate-dependent phosphoglycerate mutase: B7019_1202, B7019_1743.
(5) 2-Phospho-D-glycerate <=> Phosphoenolpyruvate. 2-Phospho-D-glycerate <=> Phosphoenolpyruvate + H2O (R00658, EC 4.2.1.11). Catalysed by enolase 1/2/3: B7019_0700.
(6) Phosphoenolpyruvate <=> Pyruvate. ATP + Pyruvate <=> ADP + Phosphoenolpyruvate (R00200, EC 2.7.1.40). Catalysed by pyruvate kinase: B7019_0732.

## Ornithine biosynthesis, glutamate => ornithine (module M00028, complete in this genome)
(1) L-Glutamate <=> N-Acetyl-L-glutamate. Acetyl-CoA + L-Glutamate <=> CoA + N-Acetyl-L-glutamate (R00259, EC 2.3.1.1). Catalysed by glutamate N-acetyltransferase / amino-acid N-acetyltransferase: B7019_0656.
(2) N-Acetyl-L-glutamate <=> N-Acetyl-L-glutamate 5-phosphate. ATP + N-Acetyl-L-glutamate <=> ADP + N-Acetyl-L-glutamate 5-phosphate (R02649, EC 2.7.2.8). Catalysed by acetylglutamate kinase: B7019_0657.
(3) N-Acetyl-L-glutamate 5-phosphate <=> N-Acetyl-L-glutamate 5-semialdehyde. N-Acetyl-L-glutamate 5-semialdehyde + Orthophosphate + NADP+ <=> N-Acetyl-L-glutamate 5-phosphate + NADPH + H+ (R03443, EC 1.2.1.38). Catalysed by N-acetyl-gamma-glutamyl-phosphate reductase: B7019_0655.
(4) N-Acetyl-L-glutamate 5-semialdehyde <=> N-Acetylornithine. N-Acetylornithine + 2-Oxoglutarate <=> N-Acetyl-L-glutamate 5-semialdehyde + L-Glutamate (R02283, EC 2.6.1.11). Catalysed by acetylornithine/N-succinyldiaminopimelate aminotransferase: B7019_0658.
(5) N-Acetylornithine <=> L-Ornithine. N-Acetylornithine + L-Glutamate <=> L-Ornithine + N-Acetyl-L-glutamate (R02282, EC 2.3.1.35). Catalysed by glutamate N-acetyltransferase / amino-acid N-acetyltransferase: B7019_0656.

## NAD biosynthesis, aspartate => quinolinate => NAD (module M00115, complete in this genome)
(1) L-Aspartate <=> Iminoaspartate. L-Aspartate + Oxygen <=> Iminoaspartate + Hydrogen peroxide (R00481, EC 1.4.3.16). Catalysed by L-aspartate oxidase: B7019_1402.
(2) Iminoaspartate <=> Quinolinate. Quinolinate + 2 H2O + Orthophosphate <=> Iminoaspartate + Glycerone phosphate (R04292, EC 2.5.1.72). Catalysed by quinolinate synthase: B7019_1403.
(3) Quinolinate <=> Nicotinate D-ribonucleotide. Nicotinate D-ribonucleotide + Diphosphate + CO2 <=> Quinolinate + 5-Phospho-alpha-D-ribose 1-diphosphate (R03348, EC 2.4.2.19). Catalysed by nicotinate-nucleotide pyrophosphorylase (carboxylating): B7019_1401.
(4) Nicotinate D-ribonucleotide <=> Deamino-NAD+. ATP + Nicotinate D-ribonucleotide <=> Diphosphate + Deamino-NAD+ (R03005, EC 2.7.7.18). Catalysed by nicotinate-nucleotide adenylyltransferase: B7019_0689.
(5) Deamino-NAD+ <=> NAD+. ATP + Deamino-NAD+ + L-Glutamine + H2O <=> AMP + Diphosphate + NAD+ + L-Glutamate (R00257, EC 6.3.5.1). Catalysed by NAD+ synthase (glutamine-hydrolysing): B7019_0768.

## UDP-Glc biosynthesis, Glc => UDP-Glc (module M00549, complete in this genome)
(1) alpha-D-Glucose <=> alpha-D-Glucose 6-phosphate. ATP + alpha-D-Glucose <=> ADP + alpha-D-Glucose 6-phosphate (R01786, EC 2.7.1.2). Catalysed by glucokinase: B7019_0153, B7019_0814, B7019_1432, B7019_1684. Alternatively: Polyphosphate + alpha-D-Glucose <=> Polyphosphate + alpha-D-Glucose 6-phosphate (R02189, EC 2.7.1.63). Catalysed by polyphosphate glucokinase: B7019_1513.
(2) alpha-D-Glucose 6-phosphate <=> D-Glucose 1-phosphate. D-Glucose 1-phosphate <=> alpha-D-Glucose 6-phosphate (R00959, EC 5.4.2.2). Catalysed by phosphoglucomutase: B7019_1764.
(3) D-Glucose 1-phosphate <=> UDP-glucose. UTP + D-Glucose 1-phosphate <=> Diphosphate + UDP-glucose (R00289, EC 2.7.7.9). Catalysed by UTP--glucose-1-phosphate uridylyltransferase: B7019_1101.

## Galactose degradation, Leloir pathway, galactose => alpha-D-glucose-1P (module M00632, complete in this genome)
(1) D-Galactose <=> alpha-D-Galactose (R10619, EC 5.1.3.3). Catalysed by aldose 1-epimerase: B7019_1418, B7019_1419.
(2) alpha-D-Galactose <=> alpha-D-Galactose 1-phosphate. ATP + alpha-D-Galactose <=> ADP + alpha-D-Galactose 1-phosphate (R01092, EC 2.7.1.6). Catalysed by galactokinase: B7019_0445.
(3) alpha-D-Galactose 1-phosphate + UDP-glucose <=> UDP-alpha-D-galactose + D-Glucose 1-phosphate. UDP-glucose + alpha-D-Galactose 1-phosphate <=> D-Glucose 1-phosphate + UDP-alpha-D-galactose (R00955, EC 2.7.7.12). Catalysed by UDPglucose--hexose-1-phosphate uridylyltransferase: B7019_0444, B7019_2075.
(4) UDP-alpha-D-galactose <=> UDP-glucose. UDP-glucose <=> UDP-alpha-D-galactose (R00291, EC 5.1.3.2). Catalysed by UDP-glucose 4-epimerase: B7019_1754.

## Leucine biosynthesis, 2-oxoisovalerate => 2-oxoisocaproate (module M00432, complete in this genome)
(1) 3-Methyl-2-oxobutanoic acid + Acetyl-CoA <=> alpha-Isopropylmalate. alpha-Isopropylmalate + CoA <=> Acetyl-CoA + 3-Methyl-2-oxobutanoic acid + H2O (R01213, EC 2.3.3.13). Catalysed by 2-isopropylmalate synthase: B7019_0168.
(2) alpha-Isopropylmalate => (2R,3S)-3-Isopropylmalate. alpha-Isopropylmalate <=> 2-Isopropylmaleate + H2O (R03968, EC 4.2.1.33). Catalysed by 3-isopropylmalate/(R)-2-methylmalate dehydratase large subunit: B7019_1937; 3-isopropylmalate/(R)-2-methylmalate dehydratase small subunit: B7019_1936. Then: (2R,3S)-3-Isopropylmalate <=> 2-Isopropylmaleate + H2O (R04001, EC 4.2.1.33). Catalysed by 3-isopropylmalate/(R)-2-methylmalate dehydratase large subunit: B7019_1937; 3-isopropylmalate/(R)-2-methylmalate dehydratase small subunit: B7019_1936.
(3) (2R,3S)-3-Isopropylmalate <=> 4-Methyl-2-oxopentanoate. (2R,3S)-3-Isopropylmalate + NAD+ <=> (2S)-2-Isopropyl-3-oxosuccinate + NADH + H+ (R04426, EC 1.1.1.85). Catalysed by 3-isopropylmalate dehydrogenase: B7019_0437. Then: 4-Methyl-2-oxopentanoate + CO2 <=> (2S)-2-Isopropyl-3-oxosuccinate (R01652). Non-enzymatic.

## dTDP-L-Rha biosynthesis, Glc-1P => dTDP-L-Rha (module M00793, complete in this genome)
(1) D-Glucose 1-phosphate <=> dTDP-glucose. dTTP + D-Glucose 1-phosphate <=> Diphosphate + dTDP-glucose (R02328, EC 2.7.7.24). Catalysed by glucose-1-phosphate thymidylyltransferase: B7019_1977.
